One subsystem of mbry_add_from_modelseed_222 (xinlia/BuildGEM), a genome-scale metabolic model of Methylocystis bryophila: 36 reactions.
The model file names no subsystems; reactions are grouped by the subsystem or pathway that their identifiers have in BiGG, VMH, KEGG or MetaCyc, so a group may be only a fragment of its pathway.

1. hydrogen-carbonate:L-glutamine amido-ligase (ADP-forming, carbamate-phosphorylating), EC 6.3.5.5
   H2O + 2 ATP + L-Glutamine + H2CO3 → 2 ADP + Phosphate + L-Glutamate + 2 H+ + Carbamoylphosphate  (cytosol)

2. Carbamoyl-phosphate:L-aspartate carbamoyltransferase, EC 2.1.3.2
   L-Aspartate + Carbamoylphosphate → N-Carbamoyl-L-aspartate + Phosphate + H+  (cytosol)

3. (S)-Dihydroorotate amidohydrolase, EC 3.5.2.3
   S-Dihydroorotate + H2O ⇌ H+ + N-Carbamoyl-L-aspartate  (cytosol)

4. Orotidine-5'-phosphate:diphosphate phospho-alpha-D-ribosyl-transferase, EC 2.4.2.10
   Orotidylic acid + PPi + H+ ⇌ Orotate + PRPP  (cytosol)

5. (S)-dihydroorotate:quinone oxidoreductase, EC 1.3.5.2
   Chinone + S-Dihydroorotate ⇌ Quinol + Orotate  (cytosol)

6. ATP:UDP phosphotransferase, EC 2.7.4.6
   ATP + UDP ⇌ ADP + UTP  (cytosol)

7. UTP:ammonia ligase(ADP-forming), EC 6.3.4.2
   ATP + NH3 + UTP → CTP + ADP + Phosphate + 2 H+  (cytosol)

8. ATP:CDP phosphotransferase, EC 2.7.4.6
   CDP + ATP ⇌ ADP + CTP  (cytosol)

9. CTP diphosphohydrolase (diphosphate-forming), EC 3.6.1.-, 3.6.1.65, 3.6.1.8
   H2O + CTP → PPi + CMP + 2 H+  (cytosol)

10. Uridine triphosphate pyrophosphohydrolase, EC 3.6.1.19, 3.6.1.8
   H2O + UTP → PPi + 2 H+ + UMP  (cytosol)

11. ATP:UMP phosphotransferase, EC 2.7.4.14, 2.7.4.22, 2.7.4.4
   UMP + ATP + H+ ⇌ ADP + UDP  (cytosol)

12. Uridine 5'-monophosphate phosphohydrolase, EC 3.1.3.5
   H2O + UMP → Uridine + Phosphate  (cytosol)

13. UTP:L-glutamine amido-ligase (ADP-forming), EC 6.3.4.2
   H2O + ATP + L-Glutamine + UTP → ADP + Phosphate + L-Glutamate + CTP + 2 H+  (cytosol)

14. Cytidine-5'-monophosphate phosphohydrolase, EC 3.1.3.5, 3.1.3.91
   CMP + H2O → Cytidine + Phosphate  (cytosol)

15. 2'-Deoxycytidine 5'-monophosphate phosphohydrolase, EC 3.1.3.-, 3.1.3.5
   dCMP + H2O → Deoxycytidine + Phosphate  (cytosol)

16. orotidine-5'-phosphate carboxy-lyase (UMP-forming), EC 4.1.1.23
   H+ + Orotidylic acid → CO2 + UMP  (cytosol)

17. 2',3'-Cyclic UMP 3'-nucleotidohydrolase, EC 3.1.4.16
   2',3'-Cyclic UMP + H2O → H+ + 3'-UMP  (cytosol)

18. Uridine 3'-monophosphate phosphohydrolase, EC 3.1.3.6
   3'-UMP + H2O → Phosphate + Uridine  (cytosol)

19. 2',3'-Cyclic CMP 3'-nucleotidohydrolase, EC 3.1.4.16
   2',3'-Cyclic CMP + H2O → H+ + 3'-CMP  (cytosol)

20. Cytidine 3'-phosphate phosphohydrolase, EC 3.1.3.6
   3'-CMP + H2O → Phosphate + Cytidine  (cytosol)

21. ATP:2'-deoxy-5-hydroxymethylcytidine-5'-diphosphate phosphotransferase, EC 2.7.4.6
   2'-Deoxy-5-hydroxymethylcytidine-5'-diphosphate + ATP → 2'-Deoxy-5-hydroxymethylcytidine-5'-triphosphate + ADP  (cytosol)

22. 3-hydroxypropionate:NADP+ oxidoreductase, EC 1.1.1.-, 1.1.1.298
   Hydracrylic acid + NADP → 3-Oxopropanoate + NADPH + H+  (cytosol)

23. ATP:dCMP phosphotransferase, EC 2.7.4.14, 2.7.4.25
   ATP + H+ + dCMP ⇌ ADP + dCDP  (cytosol)

24. 2'-Deoxycytidine diphosphate:oxidized-thioredoxin 2'-oxidoreductase, EC 1.17.4.1
   dCDP + H2O + trdox → CDP + trdrd  (cytosol)

25. ATP:CMP phosphotransferase, EC 2.7.4.14, 2.7.4.25
   ATP + CMP + H+ ⇌ ADP + CDP  (cytosol)

26. ATP:dCDP phosphotransferase, EC 2.7.4.6
   ATP + dCDP ⇌ dCTP + ADP  (cytosol)

27. dCTP aminohydrolase, EC 3.5.4.13
   H2O + H+ + dCTP → dUTP + NH3  (cytosol)

28. ATP:dUDP phosphotransferase, EC 2.7.4.6
   ATP + dUDP ⇌ ADP + dUTP  (cytosol)

29. dUTP nucleotidohydrolase, EC 3.6.1.19, 3.6.1.23
   H2O + dUTP → PPi + 2 H+ + dUMP  (cytosol)

30. ATP:dUMP phosphotransferase, EC 2.7.4.4, 2.7.4.9
   dUMP + ATP + H+ → ADP + dUDP  (cytosol)

31. 2'-Deoxyuridine 5'-diphosphate:oxidized-thioredoxin 2'-oxidoreductase, EC 1.17.4.1
   dUDP + H2O + trdox → UDP + trdrd  (cytosol)

32. 5,10-Methylenetetrahydrofolate:dUMP C-methyltransferase, EC 2.1.1.45
   5-10-Methylenetetrahydrofolate + dUMP → dTMP + Dihydrofolate  (cytosol)

33. ATP:dTMP phosphotransferase, EC 2.7.4.12, 2.7.4.13, 2.7.4.9
   ATP + H+ + dTMP → ADP + dTDP  (cytosol)

34. ATP:dTDP phosphotransferase, EC 2.7.4.6
   dTDP + ATP ⇌ TTP + ADP  (cytosol)

35. Thymidylate 5'-phosphohydrolase, EC 3.1.3.35, 3.1.3.5
   H2O + dTMP → Thymidine + Phosphate  (cytosol)

36. 2'-Deoxyuridine 5'-monophosphate phosphohydrolase, EC 3.1.3.5
   H2O + dUMP → Deoxyuridine + Phosphate  (cytosol)

Subsystem: Pyrimidine metabolism